Folate transport and metabolism - Buchnera aphidicola Tuc7 (Acyrthosiphon pisum)
KEGG pathway bau04981
Organism: Buchnera aphidicola Tuc7 (Acyrthosiphon pisum) (Prokaryotes > Bacteria > Enterobacteria > Buchnera)
Genes are placed on KEGG's reference pathway by orthology. The organism may not use every step.
Class: Organismal Systems > Digestive system

[Genes]
  folA (BUAPTUC7_142): dihydrofolate reductase [K00287; EC 1.5.1.3]
  thyA (BUAPTUC7_434): thymidylate synthase [K00560; EC 2.1.1.45]
